One subsystem of JX_bin_33_pep (JianfengLiu1/Biohydrogen_GEMs_iMeta), a genome-scale metabolic model of an organism or community that the file does not name: 3 reactions and 1 gene.
The model file names no subsystems; reactions are grouped by the subsystem or pathway that their identifiers have in BiGG, VMH, KEGG or MetaCyc, so a group may be only a fragment of its pathway.

1. 4 amino 5 hydroxymethyl 2 methylpyrimidine synthetase
   5-amino-1-(5-phospho-D-ribosyl)imidazole + 2 H+ -> 4-Amino-5-hydroxymethyl-2-methylpyrimidine + Glycolaldehyde + Phosphate  (cytosol)
   Genes: JX_bin_33_GM000255

2. Thiamin phosphatase, EC 3.1.3.2
   H2O + Thiamin monophosphate -> Phosphate + Thiamin  (cytosol)

3. R10686
   4-Amino-2-methyl-5-phosphomethylpyrimidine <-> Pyridoxal 5'-phosphate + L-Histidine  (cytosol)

Subsystem: Thiamine metabolism